One subsystem of Model Exported from COBRA Toolbox (hongzhonglu/yeast_GEM_multi_omics_analysis), a genome-scale metabolic model of Saccharomyces cerevisiae S288C: 4 reactions and 2 genes.

1. H+ transport, mitochondrion-mitochondrial membrane
   H+ (s_0799) <-> H+ (s_3094)  (cytoplasm)

2. glycerol 3-phosphate transport, mitochondrion-mitochondrial membrane
   glycerol 3-phosphate (s_0770) <-> glycerol 3-phosphate (s_3218)  (cytoplasm)

3. phosphate transport, mitochondrion-mitochondrial membrane
   phosphate (s_1326) <-> phosphate (s_3228)  (cytoplasm)
   Genes: PIC2 [YER053C] or MIR1 [YJR077C]

4. diphosphate transport, mitochondrion-mitochondrial membrane
   diphosphate (s_0636) <-> diphosphate (s_3095)  (cytoplasm)

Subsystem: Transport [m, mm]